Alanine and Aspartate Metabolism in Plesiomonas shigelloides NCTC10360
Subsystem of EMBL GEMs Plesiomonas shigelloides NCTC10360, a genome-scale metabolic model of Plesiomonas shigelloides NCTC10360. It holds 8 reactions and 8 genes.
The model file names no subsystems; reactions are grouped by the subsystem or pathway that their identifiers have in BiGG, VMH, KEGG or MetaCyc, so a group may be only a fragment of its pathway.

1. Alanine racemase (ALAR), EC 5.1.1.1
   L-Alanine <=> D-Alanine  (cytosol)
   Genes: alr [WP_010864756_1]

2. L-alanine transaminase (ALATA_L), EC 2.6.1.2
   2-Oxoglutarate + L-Alanine <=> L-Glutamate + Pyruvate  (cytosol)
   Genes: LPH35_RS00415 [WP_010864057_1]

3. Aspartate transaminase (ASPTA), EC 2.6.1.1
   2-Oxoglutarate + L-Aspartate <=> L-Glutamate + Oxaloacetate  (cytosol)
   Genes: WP_064977579.1

4. L-asparaginase (ASNNpp), EC 3.5.1.38
   L-Asparagine + H2O => L-Aspartate + Ammonium  (periplasm)
   Genes: WP_010864150.1 or WP_064978494.1

5. L-asparaginase (ASNN), EC 3.5.1.38
   L-Asparagine + H2O => L-Aspartate + Ammonium  (cytosol)
   Genes: WP_010864150.1 or WP_064978494.1

6. Asparagine synthase (glutamine-hydrolysing) (ASNS1), EC 6.3.5.4
   L-Aspartate + ATP + L-Glutamine + H2O => AMP + L-Asparagine + L-Glutamate + H+ + Diphosphate  (cytosol)
   Genes: WP_064978064.1

7. Asparagine synthetase (ASNS2), EC 6.3.1.1
   L-Aspartate + ATP + Ammonium => AMP + L-Asparagine + H+ + Diphosphate  (cytosol)
   Genes: asnA [WP_064977075_1]

8. L-aspartase (ASPT), EC 4.3.1.1
   L-Aspartate => Fumarate + Ammonium  (cytosol)
   Genes: aspA [WP_010864803_1]